1262824.0 (lanl/friendlyNets): Reactions with no subsystem (part 1 of 2)
Organism: Clostridium sp. CAG:58
208 reactions and 168 genes.

reaction | equation | compartment | EC | gene rule | PMID
DNA replication | → DNA replication | cytosol | - | (CDC45260.1 and CDC45677.1 and (CDC50587.1 or CDC49352.1) and CDC46578.1 and CDC49826.1 and CDC50486.1 and CDC47291.1 and CDC50485.1 and CDC49825.1 and (CDC47566.1 or CDC47568.1) and CDC45675.1 and (CDC50056.1 or CDC44501.1) and CDC44594.1 and (CDC49750.1 or CDC49751.1)) or CDC49077.1 or CDC47719.1 or CDC50570.1 | -
biomass | 0.00719528 Siroheme + 0.00719528 Mn2+ + 0.0544956 L-Tryptophan + 0.0251172 Phosphatidylglycerol dioctadecanoyl + 0.00309563 Stearoyllipoteichoic acid (n=24), linked, unsubstituted + 0.00719528 Sulfate + 0.00309563 Stearoyllipoteichoic acid (n=24), linked, glucose substituted + 0.0251172 phosphatidylethanolamine dioctadecanoyl + 0.0251172 Stearoylcardiolipin (B. subtilis) + 0.00309563 Stearoyllipoteichoic acid (n=24), linked, N-acetyl-D-glucosamine + 0.00309563 tcam + 0.00719528 Ca2+ + 0.00309563 Stearoyllipoteichoic acid (n=24), linked, D-alanine substituted + 0.00719528 Cl- + 0.00719528 2-Demethylmenaquinone 8 + 0.0116907 dGTP + 0.00719528 S-Adenosyl-L-methionine + 0.409331 Glycine + 0.176189 L-Phenylalanine + RNA transcription + Protein biosynthesis + 0.161028 L-Proline + 0.00719528 Calomide + 0.00719528 Tetrahydrofolate + 0.00719528 FAD + 0.0151845 TTP + 0.0424026 GTP + 0.00309563 glycerol teichoic acid (n=45), linked, unsubstituted + 0.11104 L-Tyrosine + 0.186842 L-Threonine + 0.267561 L-Alanine + 0.0261242 CTP + 0.261005 L-Glutamine + 41.2914 ATP + 0.00719528 NADP + 0.056954 L-Cysteine + 0.00719528 Fe2+ + 0.00719528 BIOT + 0.193398 L-Arginine + 0.00719528 Heme + 0.00719528 Putrescine + 0.34746 L-Leucine + 0.00719528 UDP-N-acetylglucosamine + 0.00719528 CoA + 0.00719528 ACP + 0.00719528 Spermidine + 0.148326 L-Aspartate + 0.00719528 TPP + 0.00309563 glycerol teichoic acid (n=45), linked, D-ala substituted + 0.00719528 Mg + 0.00309563 Bactoprenyl diphosphate + 0.00719528 NAD + DNA replication + 0.261005 L-Glutamate + 0.00309563 Peptidoglycan polymer (n subunits) + 0.0151845 dATP + 0.00719528 FMN + 0.00719528 K+ + 0.216753 L-Serine + 0.00719528 GSH + 0.00719528 Zn2+ + 0.00719528 Menaquinone 8 + 0.307716 L-Valine + 0.148326 L-Asparagine + 41.257 H+ + 0.0819482 L-Histidine + 0.113498 L-Methionine + 0.0116907 dCTP + 0.00719528 Riboflavin + 0.270429 L-Isoleucine + 0.0282247 UTP + 0.00719528 5-Methyltetrahydrofolate + 0.00719528 fe3 + 0.323695 L-Lysine + 0.00719528 10-Formyltetrahydrofolate + 0.00309563 glycerol teichoic acid (n=45), linked, glucose substituted + 0.00719528 Ubiquinone-8 + 0.00719528 Co2+ + 0.00719528 Cu2+ + 0.00719528 Pyridoxal phosphate → Biomass + 0.00719528 Cobinamide + 41.2498 Phosphate + 0.00719528 apo-ACP + 0.00719528 Dimethylbenzimidazole + 41.257 ADP + 0.0123825 Peptidoglycan polymer (n-1 subunits) + 45.354 H2O + 0.184897 PPi | cytosol | - | - | -
Teichoic acid (glucose substituted) export | Prenol-45n teichoic acid-glucose substituted + Peptidoglycan polymer (n-1 subunits) ⇌ glycerol teichoic acid (n=45), linked, glucose substituted + H+ + Undecaprenylphosphate | cytosol | 3.6.3.40 | CDC49835.1 and CDC49836.1 | -
Teichoic acid (unsubstituted) export | Prenol-45n teichoic acid + Peptidoglycan polymer (n-1 subunits) ⇌ glycerol teichoic acid (n=45), linked, unsubstituted + H+ + Undecaprenylphosphate | cytosol | 3.6.3.40 | CDC49835.1 and CDC49836.1 | -
Teichoic acid (D-alanine substituted) export | Prenol-45n teichoic acid-alanine substituted + Peptidoglycan polymer (n-1 subunits) ⇌ glycerol teichoic acid (n=45), linked, D-ala substituted + H+ + Undecaprenylphosphate | cytosol | 3.6.3.40 | CDC49835.1 and CDC49836.1 | -
Peptidoglycan subunit synthesis | Undecaprenyl-diphospho-N-acetylmuramoyl--N-acetylglucosamine-L-ala-D-glu-meso-2-6-diaminopimeloyl-D-ala-D-ala + Peptidoglycan polymer (n-1 subunits) ⇌ Bactoprenyl diphosphate + Peptidoglycan polymer (n subunits) | cytosol | - | CDC50084.1 | -
aminopeptidase | gly-asp-L + H2O ⇌ Glycine + L-Aspartate | cytosol | 3.4.13.18 | CDC45976.1 or CDC46026.1 or CDC50656.1 or CDC50664.1 or CDC50688.1 or CDC50688.1 | -
Gly-Phe aminopeptidase | Gly-Phe + H2O ⇌ L-Phenylalanine + Glycine | cytosol | 3.4.11.2 | CDC45976.1 or CDC46026.1 or CDC50656.1 or CDC50664.1 or CDC50688.1 or CDC50688.1 | -
aminopeptidase | H2O + L-alanylglycine ⇌ L-Alanine + Glycine | cytosol | 3.4.13.18 | CDC45976.1 or CDC46026.1 or CDC50656.1 or CDC50664.1 or CDC50688.1 or CDC50688.1 | -
Gly-Try aminopeptidase | Gly-Tyr + H2O ⇌ L-Tyrosine + Glycine | cytosol | 3.4.11.2 | CDC45976.1 or CDC46026.1 or CDC50656.1 or CDC50664.1 or CDC50688.1 or CDC50688.1 | -
aminopeptidase | Gly-Gln + H2O ⇌ Glycine + L-Glutamine | cytosol | 3.4.13.18 | CDC45976.1 or CDC46026.1 or CDC50656.1 or CDC50664.1 or CDC50688.1 or CDC50688.1 | -
Gly-Cys aminopeptidase | Gly-Cys + H2O ⇌ Glycine + L-Cysteine | cytosol | 3.4.11.2 | CDC45976.1 or CDC46026.1 or CDC50656.1 or CDC50664.1 or CDC50688.1 or CDC50688.1 | -
methionyl aminopeptidase | gly-glu-L + H2O ⇌ L-Glutamate + Glycine | cytosol | - | CDC45976.1 or CDC46026.1 or CDC50656.1 or CDC50664.1 or CDC50688.1 or CDC50688.1 | -
10-Formyltetrahydrofolate:L-glutamate ligase (ADP-forming) | 10-Formyltetrahydrofolate + ATP + L-Glutamate → 10-Formyl-THF-L-glutamate + ADP + Phosphate + H+ | cytosol | 6.3.2.12, 6.3.2.17 | CDC48235.1 and CDC48235.1 | -
methionyl aminopeptidase | H2O + ala-L-glu-L ⇌ L-Glutamate + L-Alanine | cytosol | - | CDC45976.1 or CDC46026.1 or CDC50656.1 or CDC50664.1 or CDC50688.1 or CDC50688.1 | -
gamma-glutamyltranspeptidase family protein | L-Glutamate + H+ + L-3-Cyanoalanine → gamma-Glutamyl-3-aminopropiononitrile + H2O + CO2 | cytosol | 2.3.2.2 | CDC49900.1 | -
methionyl aminopeptidase | H2O + ala-L-Thr-L ⇌ L-Threonine + L-Alanine | cytosol | - | CDC45976.1 or CDC46026.1 or CDC50656.1 or CDC50664.1 or CDC50688.1 or CDC50688.1 | -
aminopeptidase | Ala-Gln + H2O ⇌ L-Alanine + L-Glutamine | cytosol | 3.4.13.18 | CDC45976.1 or CDC46026.1 or CDC50656.1 or CDC50664.1 or CDC50688.1 or CDC50688.1 | -
aminopeptidase | H2O + ala-L-asp-L ⇌ L-Alanine + L-Aspartate | cytosol | 3.4.13.18 | CDC45976.1 or CDC46026.1 or CDC50656.1 or CDC50664.1 or CDC50688.1 or CDC50688.1 | -
aminopeptidase | Ala-His + H2O ⇌ L-Histidine + L-Alanine | cytosol | 3.4.13.18 | CDC45976.1 or CDC46026.1 or CDC50656.1 or CDC50664.1 or CDC50688.1 or CDC50688.1 | -
methionyl aminopeptidase | met-L-ala-L + H2O + H+ ⇌ L-Alanine + L-Methionine | cytosol | - | CDC45976.1 or CDC46026.1 or CDC50656.1 or CDC50664.1 or CDC50688.1 or CDC50688.1 | -
L-methionine:thioredoxin-disulfide S-oxidoreductase [L-methionine (R)-S-oxide-forming] | H2O + L-Methionine + trdox ⇌ L-Methionine (R)-S-oxide + trdrd | cytosol | 1.8.4.14 | CDC47875.1 | -
hydrogen peroxide reductase (thioredoxin) | H2O2 + trdrd → 2 H2O + trdox | cytosol | 1.11.1.- | CDC49867.1 | -
aminopeptidase | H2O + Gly-Met ⇌ Glycine + L-Methionine | cytosol | 3.4.13.18 | CDC45976.1 or CDC46026.1 or CDC50656.1 or CDC50664.1 or CDC50688.1 or CDC50688.1 | -
Gly-Leu aminopeptidase | Gly-Leu + H2O ⇌ Glycine + L-Leucine | cytosol | 3.4.11.2 | CDC45976.1 or CDC46026.1 or CDC50656.1 or CDC50664.1 or CDC50688.1 or CDC50688.1 | -
methionyl aminopeptidase | H2O + gly-asn-L ⇌ Glycine + L-Asparagine | cytosol | - | CDC45976.1 or CDC46026.1 or CDC50656.1 or CDC50664.1 or CDC50688.1 or CDC50688.1 | -
Lysophospholipase L1 (2-acylglycerophosphoethanolamine, n-C16:1) (periplasm) | 1-Acyl-sn-glycero-3-phosphoethanolamine hexadec-9-enoyl + H2O ⇌ Glycerophosphoethanolamine + hexadecenoate + H+ | cytosol | 3.1.1.5 | CDC49115.1 | -
Lysophospholipase L2 (2-acylglycerophosphoethanolamine, n-C12:0) | 2-Acyl-sn-glycero-3-phosphoethanolamine dodecanoyl + H2O ⇌ H+ + Glycerophosphoethanolamine + ddca | cytosol | 3.1.1.5 | CDC49115.1 | -
Lysophospholipase L1 (2-acylglycerophosphoethanolamine, n-C18:1) (periplasm) | L-2-Lysophosphatidylethanolamine + H2O ⇌ H+ + Glycerophosphoethanolamine + octadecenoate | cytosol | 3.1.1.5 | CDC49115.1 | -
Lysophospholipase L2 (2-acylglycerophosphoethanolamine, n-C16:0) | 2-Acyl-sn-glycero-3-phosphoethanolamine (n-C16:0) + H2O ⇌ Palmitate + H+ + Glycerophosphoethanolamine | cytosol | 3.1.1.5 | CDC49115.1 | -
Lysophospholipase L1 (2-acylglycerophosphotidate, n-C16:0) (periplasm) | 1-hexadecanoyl-sn-glycerol 3-phosphate + H2O ⇌ 2 H+ + Glycerol-3-phosphate + Palmitate | cytosol | 3.1.1.5 | CDC49115.1 | -
isopentadecanoyl-CDPdiacylglycerol:sn-glycerol-3-phosphate 3-phosphatidyltransferase | Glycerol-3-phosphate + CDP-1,2-diisopentadecanoylglycerol ⇌ Diisopentadecanoylphosphatidylglycerophosphate + CMP | cytosol | 2.7.8.5 | CDC50445.1 | -
Lysophospholipase L2 (2-acylglycerophosphotidate, n-C12:0) | 2-dodecanoyl-sn-glycerol 3-phosphate + H2O ⇌ ddca + 2 H+ + Glycerol-3-phosphate | cytosol | 3.1.1.5 | CDC49115.1 | -
Lysophospholipase L1 (2-acylglycerophosphotidate, n-C12:0) (periplasm) | 1-dodecanoyl-sn-glycerol 3-phosphate + H2O ⇌ H+ + Glycerol-3-phosphate + ddca | cytosol | 3.1.1.5 | CDC49115.1 | -
Lysophospholipase L2 (2-acylglycerophosphotidate, n-C18:1) | 2-octadec-11-enoyl-sn-glycerol 3-phosphate + H2O ⇌ octadecenoate + 2 H+ + Glycerol-3-phosphate | cytosol | 3.1.1.5 | CDC49115.1 | -
Lysophospholipase L1 (2-acylglycerophosphotidate, n-C18:1) (periplasm) | 1-octadec-11-enoyl-sn-glycerol 3-phosphate + H2O ⇌ 2 H+ + Glycerol-3-phosphate + octadecenoate | cytosol | 3.1.1.5 | CDC49115.1 | -
anteisopentadecanoyl-CDPdiacylglycerol:sn-glycerol-3-phosphate 3-phosphatidyltransferase | CDP-1,2-dianteisopentadecanoylglycerol + Glycerol-3-phosphate ⇌ Dianteisopentadecanoylphosphatidylglycerophosphate + CMP | cytosol | 2.7.8.5 | CDC50445.1 | -
Phosphatidylglycerol synthase (n-C16:0) | CDP-1,2-dihexadecanoylglycerol + Glycerol-3-phosphate ⇌ Phosphatidylglycerophosphate dihexadecanoyl + CMP | cytosol | 2.7.8.5 | CDC50445.1 | -
Phosphatidylglycerol synthase (n-C18:1) | CDP-1,2-dioctadec-11-enoylglycerol + Glycerol-3-phosphate ⇌ Phosphatidylglycerophosphate dioctadec-11-enoyl + CMP | cytosol | 2.7.8.5 | CDC50445.1 | -
Lysophospholipase L2 (2-acylglycerophosphotidate, n-C18:0) | 2-octadecanoyl-sn-glycerol 3-phosphate + H2O ⇌ ocdca + 2 H+ + Glycerol-3-phosphate | cytosol | 3.1.1.5 | CDC49115.1 | -
Lysophospholipase L1 (2-acylglycerophosphotidate, n-C18:0) (periplasm) | 1-octadecanoyl-sn-glycerol 3-phosphate + H2O ⇌ H+ + Glycerol-3-phosphate + ocdca | cytosol | 3.1.1.5 | CDC49115.1 | -
isohexadecanoyl-CDPdiacylglycerol:sn-glycerol-3-phosphate 3-phosphatidyltransferase | Glycerol-3-phosphate + CDP-1,2-diisohexadecanoylglycerol ⇌ Diisohexadecanoylphosphatidylglycerophosphate + CMP | cytosol | 2.7.8.5 | CDC50445.1 | -
Lysophospholipase L2 (2-acylglycerophosphotidate, n-C16:1) | 2-hexadec-9-enoyl-sn-glycerol 3-phosphate + H2O ⇌ 2 H+ + Glycerol-3-phosphate + hexadecenoate | cytosol | 3.1.1.5 | CDC49115.1 | -
glycerol-3-phosphate acyltransferase (C12:0) | Glycerol-3-phosphate + Dodecanoyl-ACP → ACP + 1-dodecanoyl-sn-glycerol 3-phosphate | cytosol | 2.3.1.15 | CDC44494.1 or CDC44623.1 | -
acyl-[acyl-carrier-protein] synthetase  (n-C16:1) | ATP + ACP + hexadecenoate → Hexadecenoyl-ACP + PPi + AMP + 2 H+ | cytosol | 6.2.1.20 | CDC44494.1 or CDC44623.1 | -
laurate-[acyl-carrier-protein] ligase | ATP + ddca + ACP → PPi + AMP + H+ + Dodecanoyl-ACP | cytosol | 6.2.1.20 | CDC44494.1 or CDC44623.1 | -
acyl-[acyl-carrier-protein] synthetase  (n-C14:1) | ATP + ACP + tetradecenoate → PPi + AMP + 2 H+ + Tetradecenoyl-ACP | cytosol | 6.2.1.20 | CDC44494.1 or CDC44623.1 | -
glycerol-3-phosphate acyltransferase (C14:1) | Tetradecenoyl-ACP + 2 H+ + Glycerol-3-phosphate → ACP + 1-tetradec-7-enoyl-sn-glycerol 3-phosphate | cytosol | 2.3.1.15 | CDC44494.1 or CDC44623.1 | -
Lysophospholipase L1 (2-acylglycerophosphotidate, n-C14:1) (periplasm) | 1-tetradec-7-enoyl-sn-glycerol 3-phosphate + H2O → tetradecenoate + 2 H+ + Glycerol-3-phosphate | cytosol | 3.1.1.5 | CDC49115.1 | -
Phosphatidylglycerol synthase (n-C18:0) | Glycerol-3-phosphate + CDP-1,2-dioctadecanoylglycerol ⇌ Phosphatidylglycerophosphate dioctadecanoyl + CMP | cytosol | 2.7.8.5 | CDC50445.1 | -
phosphatidylglycerol phosphate phosphatase (n-C18:0) | H2O + Phosphatidylglycerophosphate dioctadecanoyl → Phosphate + H+ + Phosphatidylglycerol dioctadecanoyl | cytosol | 3.1.3.27 | - | -
stearoyl-cardiolipin synthase | 2 Phosphatidylglycerol dioctadecanoyl → Glycerol + Stearoylcardiolipin (B. subtilis) | cytosol | - | - | -
Lysophospholipase L2 (2-acylglycerophosphotidate, n-C16:0) | 2-hexadecanoyl-sn-glycerol 3-phosphate + H2O ⇌ 2 H+ + Glycerol-3-phosphate + Palmitate | cytosol | 3.1.1.5 | CDC49115.1 | -
Phosphatidylglycerol synthase (n-C14:1) | Glycerol-3-phosphate + CDP-1,2-ditetradec-7-enoylglycerol ⇌ Phosphatidylglycerophosphate ditetradec-7-enoyl + CMP | cytosol | 2.7.8.5 | CDC50445.1 | -
Lysophospholipase L2 (2-acylglycerophosphotidate, n-C14:0) | 2-tetradecanoyl-sn-glycerol 3-phosphate + H2O ⇌ 2 H+ + Glycerol-3-phosphate + Myristic acid | cytosol | 3.1.1.5 | CDC49115.1 | -
Glycerophosphodiester phosphodiesterase (Glycerophosphoserine) | Glycerophosphoserine + H2O ⇌ L-Serine + H+ + Glycerol-3-phosphate | cytosol | 3.1.4.46 | CDC50203.1 | -
Phosphatidylserine syntase (n-C18:0) | L-Serine + CDP-1,2-dioctadecanoylglycerol → CMP + 2 H+ + phosphatidylserine dioctadecanoyl | cytosol | 2.7.8.8 | - | -
Phosphatidylserine decarboxylase (n-C18:0) | phosphatidylserine dioctadecanoyl + 2 H+ → CO2 + phosphatidylethanolamine dioctadecanoyl | cytosol | 4.1.1.65 | - | -
anteisoheptadecanoyl-CDPdiacylglycerol:sn-glycerol-3-phosphate 3-phosphatidyltransferase | Glycerol-3-phosphate + CDP-1,2-dianteisoheptadecanoylglycerol ⇌ Dianteisoheptadecanoylphosphatidylglycerophosphate + CMP | cytosol | 2.7.8.5 | CDC50445.1 | -
Phosphatidylglycerol synthase (n-C14:0) | CDP-1,2-ditetradecanoylglycerol + Glycerol-3-phosphate ⇌ Phosphatidylglycerophosphate ditetradecanoyl + CMP | cytosol | 2.7.8.5 | CDC50445.1 | -
isoheptadecanoyl-CDPdiacylglycerol:sn-glycerol-3-phosphate 3-phosphatidyltransferase | CDP-1,2-diisoheptadecanoylglycerol + Glycerol-3-phosphate ⇌ Diisoheptadecanoylphosphatidylglycerophosphate + CMP | cytosol | 2.7.8.5 | CDC50445.1 | -
glycerol-3-phosphate acyltransferase (C16:0) | Palmitoyl-ACP + 2 H+ + Glycerol-3-phosphate → ACP + 1-hexadecanoyl-sn-glycerol 3-phosphate | cytosol | 2.3.1.15 | CDC44494.1 or CDC44623.1 | -
Lysophospholipase L1 (2-acylglycerophosphotidate, n-C16:1) (periplasm) | 1-hexadec-9-enoyl-sn-glycerol 3-phosphate + H2O ⇌ 2 H+ + Glycerol-3-phosphate + hexadecenoate | cytosol | 3.1.1.5 | CDC49115.1 | -
isotetradecanoyl-CDPdiacylglycerol:sn-glycerol-3-phosphate 3-phosphatidyltransferase | Glycerol-3-phosphate + CDP-1,2-diisotetradecanoylglycerol ⇌ Diisotetradecanoylphosphatidylglycerophosphate + CMP | cytosol | 2.7.8.5 | CDC50445.1 | -
Lysophospholipase L1 (2-acylglycerophosphotidate, n-C14:0) (periplasm) | H2O + 1-tetradecanoyl-sn-glycerol 3-phosphate ⇌ H+ + Glycerol-3-phosphate + Myristic acid | cytosol | 3.1.1.5 | CDC49115.1 | -
Phosphatidylglycerol synthase (n-C12:0) | Glycerol-3-phosphate + CDP-1,2-didodecanoylglycerol ⇌ Phosphatidylglycerophosphate didodecanoyl + CMP | cytosol | 2.7.8.5 | CDC50445.1 | -
Phosphatidylglycerol synthase (n-C16:1) | Glycerol-3-phosphate + CDP-1,2-dihexadec-9-enoylglycerol ⇌ Phosphatidylglycerophosphate dihexadec-9-enoyl + CMP | cytosol | 2.7.8.5 | CDC50445.1 | -
Lysophospholipase L2 (2-acylglycerophosphoethanolamine, n-C14:0) | 2-Acyl-sn-glycero-3-phosphoethanolamine tetradecanoyl + H2O ⇌ Myristic acid + H+ + Glycerophosphoethanolamine | cytosol | 3.1.1.5 | CDC49115.1 | -
Lysophospholipase L2 (2-acylglycerophosphoethanolamine, n-C18:1) | 2-Acyl-sn-glycero-3-phosphoethanolamine octadec-11-enoyl + H2O ⇌ H+ + Glycerophosphoethanolamine + octadecenoate | cytosol | 3.1.1.5 | CDC49115.1 | -
Lysophospholipase L2 (2-acylglycerophosphoethanolamine, n-C18:0) | 2-Acyl-sn-glycero-3-phosphoethanolamine (n-C18:0) + H2O ⇌ H+ + Glycerophosphoethanolamine + ocdca | cytosol | 3.1.1.5 | CDC49115.1 | -
Lysophospholipase L1 (2-acylglycerophosphoethanolamine, n-C14:0) (periplasm) | 1-Acyl-sn-glycero-3-phosphoethanolamine tetradecanoyl + H2O ⇌ H+ + Glycerophosphoethanolamine + Myristic acid | cytosol | 3.1.1.5 | CDC49115.1 | -
Lysophospholipase L1 (2-acylglycerophosphoethanolamine, n-C12:0) (periplasm) | 1-Acyl-sn-glycero-3-phosphoethanolamine dodecanoyl + H2O ⇌ H+ + Glycerophosphoethanolamine + ddca | cytosol | 3.1.1.5 | CDC49115.1 | -
Lysophospholipase L1 (2-acylglycerophosphoethanolamine, n-C16:0) (periplasm) | 1-Acyl-sn-glycero-3-phosphoethanolamine hexadecanoyl + H2O ⇌ H+ + Palmitate + Glycerophosphoethanolamine | cytosol | 3.1.1.5 | CDC49115.1 | -
Lysophospholipase L1 (2-acylglycerophosphoglycerol, n-C16:0) (periplasm) | 1-Acyl-sn-glycero-3-phosphoglycerol hexadecanoyl + H2O ⇌ H+ + Palmitate + Glycerophosphoglycerol | cytosol | 3.1.1.5 | CDC49115.1 | -
Lysophospholipase L2 (2-acylglycerophosphoglycerol, n-C16:0) | 2-Acyl-sn-glycero-3-phosphoglycerol hexadecanoyl + H2O ⇌ H+ + Palmitate + Glycerophosphoglycerol | cytosol | 3.1.1.5 | CDC49115.1 | -
Glycerophosphodiester phosphodiesterase (Glycerophosphoglycerol) | Glycerophosphoglycerol + H2O → Glycerol + H+ + Glycerol-3-phosphate | cytosol | 3.1.4.46 | CDC50203.1 | -
Lysophospholipase L1 (2-acylglycerophosphoglycerol, n-C16:1) (periplasm) | 1-Acyl-sn-glycero-3-phosphoglycerol hexadec-9-enoyl + H2O ⇌ H+ + Glycerophosphoglycerol + hexadecenoate | cytosol | 3.1.1.5 | CDC49115.1 | -
Lysophospholipase L2 (2-acylglycerophosphoglycerol, n-C12:0) | 2-Acyl-sn-glycero-3-phosphoglycerol dodecanoyl + H2O ⇌ H+ + ddca + Glycerophosphoglycerol | cytosol | 3.1.1.5 | CDC49115.1 | -
Lysophospholipase L1 (2-acylglycerophosphoglycerol, n-C12:0) (periplasm) | 1-Acyl-sn-glycero-3-phosphoglycerol dodecanoyl + H2O ⇌ H+ + ddca + Glycerophosphoglycerol | cytosol | 3.1.1.5 | CDC49115.1 | -
Lysophospholipase L1 (2-acylglycerophosphoglycerol, n-C18:0) (periplasm) | 1-Acyl-sn-glycero-3-phosphoglycerol octadecanoyl + H2O ⇌ H+ + ocdca + Glycerophosphoglycerol | cytosol | 3.1.1.5 | CDC49115.1 | -
Lysophospholipase L2 (2-acylglycerophosphoglycerol, n-C18:0) | 2-Acyl-sn-glycero-3-phosphoglycerol octadecanoyl + H2O ⇌ H+ + ocdca + Glycerophosphoglycerol | cytosol | 3.1.1.5 | CDC49115.1 | -
Lysophospholipase L1 (2-acylglycerophosphoglycerol, n-C14:1) (periplasm) | 1-Acyl-sn-glycero-3-phosphoglycerol tetradec-7-enoyl + H2O ⇌ H+ + Glycerophosphoglycerol + tetradecenoate | cytosol | 3.1.1.5 | CDC49115.1 | -
Lysophospholipase L2 (2-acylglycerophosphoglycerol, n-C14:0) | 2-Acyl-sn-glycero-3-phosphoglycerol tetradecanoyl + H2O ⇌ H+ + Glycerophosphoglycerol + Myristic acid | cytosol | 3.1.1.5 | CDC49115.1 | -
Lysophospholipase L2 (2-acylglycerophosphoglycerol, n-C18:1) | 2-Acyl-sn-glycero-3-phosphoglycerol octadec-11-enoyl + H2O ⇌ H+ + Glycerophosphoglycerol + octadecenoate | cytosol | 3.1.1.5 | CDC49115.1 | -
Lysophospholipase L1 (2-acylglycerophosphoglycerol, n-C14:0) (periplasm) | 1-Acyl-sn-glycero-3-phosphoglycerol tetradecanoyl + H2O ⇌ H+ + Glycerophosphoglycerol + Myristic acid | cytosol | 3.1.1.5 | CDC49115.1 | -
Lysophospholipase L1 (2-acylglycerophosphoglycerol, n-C18:1) (periplasm) | 1-Acyl-sn-glycero-3-phosphoglycerol octadec-11-enoyl + H2O ⇌ H+ + Glycerophosphoglycerol + octadecenoate | cytosol | 3.1.1.5 | CDC49115.1 | -
Lysophospholipase L2 (2-acylglycerophosphoglycerol, n-C16:1) | 2-Acyl-sn-glycero-3-phosphoglycerol hexadec-9-enoyl + H2O ⇌ H+ + Glycerophosphoglycerol + hexadecenoate | cytosol | 3.1.1.5 | CDC49115.1 | -
Lysophospholipase L2 (2-acylglycerophosphoethanolamine, n-C16:1) | 2-Acyl-sn-glycero-3-phosphoethanolamine hexadec-9-enoyl + H2O ⇌ H+ + Glycerophosphoethanolamine + hexadecenoate | cytosol | 3.1.1.5 | CDC49115.1 | -
Lysophospholipase L1 (2-acylglycerophosphoethanolamine, n-C14:1) (periplasm) | 1-Acyl-sn-glycero-3-phosphoethanolamine tetradec-7-enoyl + H2O ⇌ H+ + Glycerophosphoethanolamine + tetradecenoate | cytosol | 3.1.1.5 | CDC49115.1 | -
1-tetradecanoyl-sn-glycerol 3-phosphate O-acyltransferase (n-C14:0) | Myristoyl-ACP + 1-tetradecanoyl-sn-glycerol 3-phosphate + H+ → ACP + 1,2-ditetradecanoyl-sn-glycerol 3-phosphate | cytosol | 2.3.1.51 | CDC50480.1 or CDC45178.1 | -
CDP-diacylglycerol synthetase (n-C14:0) | CTP + 1,2-ditetradecanoyl-sn-glycerol 3-phosphate → PPi + H+ + CDP-1,2-ditetradecanoylglycerol | cytosol | 2.7.7.41 | CDC47710.1 | -
isohexadecanoyl-phosphatidate cytidylyltransferase | 1,2-diisohexadecanoyl-sn-glycerol 3-phosphate + CTP → CDP-1,2-diisohexadecanoylglycerol + PPi + H+ | cytosol | 2.7.7.41 | CDC47710.1 | -
CDP-diacylglycerol synthetase (n-C14:1) | 1,2-ditetradec-7-enoyl-sn-glycerol 3-phosphate + CTP → CDP-1,2-ditetradec-7-enoylglycerol + PPi + H+ | cytosol | 2.7.7.41 | CDC47710.1 | -
13-methyl-3-oxo-tetra-decanoyl-ACP:NADP+ oxidoreductase | 13-methyl-3-oxo-tetra-decanoyl-ACP + NADPH + H+ ⇌ 13-methyl-3-hydroxy-tetra-decanoyl-ACP + NADP | cytosol | 1.1.1.0 | CDC45918.1 | -
13-methyl-3-hydroxy-tetra-decanoyl-ACP hydro-lyase | 13-methyl-3-hydroxy-tetra-decanoyl-ACP ⇌ 13-methyl-trans-tetra-dec-2-enoyl-ACP + H2O | cytosol | 4.2.1.0 | CDC44666.1 | -
8-methyl-3-oxo-nonanoyl-ACP:NADP+ oxidoreductase | 8-methyl-3-oxo-nonanoyl-ACP + NADPH + H+ ⇌ 8-methyl-3-hydroxy-nonanoyl-ACP + NADP | cytosol | 1.1.1.0 | CDC45918.1 | -